Streptomycin biosynthesis - Salmonella enterica subsp. enterica serovar Typhi CT18
KEGG pathway sty00521
Organism: Salmonella enterica subsp. enterica serovar Typhi CT18 (Prokaryotes > Bacteria > Enterobacteria > Salmonella)
The steps and any description are KEGG's general ones. This genome's genes are matched to them by orthology.
Class: Metabolism > Biosynthesis of other secondary metabolites

Streptomycin is an aminocyclitol-aminoglycoside antibiotic produced by Streptomyces griseus. Streptomycin consists of aminocyclitol (streptidine), 6-deoxyhexose (streptose), and N-methyl-L-glucosamine moieties, which are formed by independent biosynthetic pathways. All of the moieties are derived from D-glucose. The streptidine moiety is synthesized via myo-inositol, which is then oxidized at C-1 and transaminated to give scyllo-inosamine. After phosphorylation, the compound is transamidinated by arginine. The same procedure is repeated at the C-3 position. The streptose moiety is made from D-glucose via a dTDP-glucose pathway. The exact biosynthetic route for the N-methyl-L-glucosamine moiety is unknown, though the biosynthetic gene cluster have been proposed.

dTDP-L-Rha biosynthesis, Glc-1P => dTDP-L-Rha (module M00793, complete in this genome)
Step 1: D-Glucose 1-phosphate => dTDP-glucose. dTTP + D-Glucose 1-phosphate <=> Diphosphate + dTDP-glucose (R02328, EC 2.7.7.24). Catalysed by glucose-1-phosphate thymidylyltransferase: rfbA (STY2305), rffH (STY3632).
Step 2: dTDP-glucose => dTDP-4-oxo-6-deoxy-D-glucose. dTDP-glucose <=> dTDP-4-oxo-6-deoxy-D-glucose + H2O (R06513, EC 4.2.1.46). Catalysed by dTDP-glucose 4,6-dehydratase: rfbB (STY2307), rffG (STY3633).
Step 3: dTDP-4-oxo-6-deoxy-D-glucose <=> dTDP-4-dehydro-beta-L-rhamnose (R06514, EC 5.1.3.13). Catalysed by dTDP-4-dehydrorhamnose 3,5-epimerase: rfbC (STY2304).
Step 4: dTDP-4-dehydro-beta-L-rhamnose => dTDP-L-rhamnose. dTDP-L-rhamnose + NADP+ <=> dTDP-4-dehydro-beta-L-rhamnose + NADPH + H+ (R02777, EC 1.1.1.133). Catalysed by dTDP-4-dehydrorhamnose reductase: rfbD (STY2306).

Further reactions
  D-Glucose 1-phosphate <=> D-Glucose 6-phosphate (R08639, EC 5.4.2.2). Catalysed by phosphoglucomutase: pgm (STY0736).
  1D-myo-Inositol 3-phosphate => myo-Inositol. 1D-myo-Inositol 3-phosphate + H2O <=> myo-Inositol + Orthophosphate (R01187, EC 3.1.3.25). Catalysed by myo-inositol-1(or 4)-monophosphatase: suhB (STY2792).
  D-Glucose => D-Glucose 6-phosphate. ATP + D-Glucose <=> ADP + D-Glucose 6-phosphate (R00299, EC 2.7.1.2). Catalysed by glucokinase: glk (STY2644).

Compounds on the reference map, across all species
D-Glucose; D-Glucose 6-phosphate; D-Glucose 1-phosphate; myo-Inositol; Streptomycin; dTDP-4-dehydro-beta-L-rhamnose; 2,4,6/3,5-Pentahydroxycyclohexanone; dTDP-glucose; Streptidine 6-phosphate; Streptomycin 6-phosphate; 1-Amino-1-deoxy-scyllo-inositol; Dihydrostreptomycin 6-phosphate; 1-Amino-1-deoxy-scyllo-inositol 4-phosphate; 1-Guanidino-1-deoxy-scyllo-inositol 4-phosphate; 1D-1-Guanidino-3-amino-1,3-dideoxy-scyllo-inositol; dTDP-L-rhamnose; dTDP-L-dihydrostreptose; 1D-myo-Inositol 3-phosphate; 1-Guanidino-1-deoxy-scyllo-inositol; 1D-1-Guanidino-1-deoxy-3-dehydro-scyllo-inositol; O-(1->4)-alpha-L-Dihydrostreptosyl-streptidine 6-phosphate; NDP-N-methyl-L-glucosamine; N1-Amidinostreptamine 6-phosphate; dTDP-4-oxo-6-deoxy-D-glucose

Modules complete in this genome
  dTDP-L-Rha biosynthesis, Glc-1P => dTDP-L-Rha (M00793)

Drugs
  Streptomycin (INN)

Related pathways
  Polyketide sugar unit biosynthesis
